Pathway: Glycolysis / Gluconeogenesis - Campylobacter sp. GTC17093
KEGG pathway camq00010
Organism: Campylobacter sp. GTC17093
Derived from the reference map by orthology, which does not show that the pathway is active here.
Only part of this genome's gene assignments is listed here.
Class: Metabolism > Carbohydrate metabolism

## Reactions
Phosphoenolpyruvate => Pyruvate. ATP + Pyruvate <=> ADP + Phosphoenolpyruvate (R00200, EC 2.7.1.40). Catalysed by pyruvate kinase: pyk (GTC17093_10840).
